Cecum.out.p_ctg.gfa.seq.fa.len.circular.fa.045 (ParkinsonLab/ChickenGIT_modeling): formaldehyde assimilation II (assimilatory RuMP Cycle)
Organism: an organism or community that the file does not name
13 reactions and 2 genes.

- D-fructose-1,6-bisphosphate <=> Glycerone-phosphate + Glyceraldehyde3-phosphate in the cytosol. D-fructose-1,6-bisphosphate D-glyceraldehyde-3-phosphate-lyase (glycerone-phosphate-forming) (EC 4.1.2.13, 4.1.2.7), encoded by Cecum_out_p_ctg_gfa_seq_fa_len_circular__1369585_1368743.
- Sedoheptulose 1,7-bisphosphate <=> Glycerone-phosphate + D-Erythrose4-phosphate in the cytosol. Sedoheptulose 1,7-bisphosphate D-glyceraldehyde-3-phosphate-lyase (EC 4.1.2.13, 4.1.2.7), encoded by Cecum_out_p_ctg_gfa_seq_fa_len_circular__1369585_1368743.
- D-fructose-1-phosphate <=> Glycerone-phosphate + D-Glyceraldehyde in the cytosol. D-Fructose 1-phosphate D-glyceraldehyde-3-phosphate-lyase (EC 4.1.2.13, 4.1.2.7), encoded by Cecum_out_p_ctg_gfa_seq_fa_len_circular__1369585_1368743.
- 1,6-di-O-phosphonato-beta-D-fructofuranose <=> Glycerone-phosphate + Glyceraldehyde3-phosphate in the cytosol. beta-D-fructose-1,6-bisphosphate D-glyceraldehyde-3-phosphate-lyase (glycerone-phosphate-forming) (EC 4.1.2.13, 4.1.2.7), encoded by Cecum_out_p_ctg_gfa_seq_fa_len_circular__1369585_1368743.
- D-fructose-6-phosphate + Glyceraldehyde3-phosphate <=> D-Xylulose5-phosphate + D-Erythrose4-phosphate in the cytosol. D-Fructose 6-phosphate:D-glyceraldehyde-3-phosphate glycolaldehyde transferase (EC 2.2.1.1), encoded by Cecum_out_p_ctg_gfa_seq_fa_len_circular__490825_492774.
- Glyceraldehyde3-phosphate + Sedoheptulose7-phosphate <=> ribose-5-phosphate + D-Xylulose5-phosphate in the cytosol. Sedoheptulose-7-phosphate:D-glyceraldehyde-3-phosphate glycolaldehyde transferase (EC 2.2.1.1), encoded by Cecum_out_p_ctg_gfa_seq_fa_len_circular__490825_492774.
- ribose-5-phosphate + Aminofructose 6-phosphate <=> Sedoheptulose7-phosphate + Iminoerythrose 4-phosphate in the cytosol. sedoheptulose-7-phosphate:D-glyceraldehyde-3-phosphate glycolaldehydetransferase (EC 2.2.1.1), encoded by Cecum_out_p_ctg_gfa_seq_fa_len_circular__490825_492774.
- Sedoheptulose7-phosphate + TPP <=> ribose-5-phosphate + 2-(1,2-Dihydroxyethyl)-TPP in the cytosol. D-Sedoheptulose-7-phosphate:thiamin diphosphate glycolaldehydetransferase (EC 2.2.1.1), encoded by Cecum_out_p_ctg_gfa_seq_fa_len_circular__490825_492774.
- D-Xylulose5-phosphate + TPP <=> Glyceraldehyde3-phosphate + 2-(1,2-Dihydroxyethyl)-TPP in the cytosol. D-xylulose-5-phosphate:thiamin diphosphate glycolaldehydetransferase (EC 2.2.1.1), encoded by Cecum_out_p_ctg_gfa_seq_fa_len_circular__490825_492774.
- Glyceraldehyde3-phosphate + Sedoheptulose7-phosphate <=> D-Xylulose5-phosphate + alpha-D-Ribose 5-phosphate in the cytosol. Sedoheptulose-7-phosphate:D-glyceraldehyde-3-phosphate glycolaldehyde transferase (EC 2.2.1.1), encoded by Cecum_out_p_ctg_gfa_seq_fa_len_circular__490825_492774.
- Glyceraldehyde3-phosphate + 6-O-phosphonato-beta-D-fructofuranose <=> D-Xylulose5-phosphate + D-Erythrose4-phosphate in the cytosol. beta-D-Fructose 6-phosphate:D-glyceraldehyde-3-phosphate glycolaldehyde transferase (EC 2.2.1.1), encoded by Cecum_out_p_ctg_gfa_seq_fa_len_circular__490825_492774.
- Aminofructose 6-phosphate + alpha-D-Ribose 5-phosphate <=> Sedoheptulose7-phosphate + Iminoerythrose 4-phosphate in the cytosol. sedoheptulose-7-phosphate:D-glyceraldehyde-3-phosphate glycolaldehydetransferase (EC 2.2.1.1), encoded by Cecum_out_p_ctg_gfa_seq_fa_len_circular__490825_492774.
- Sedoheptulose7-phosphate + TPP <=> 2-(1,2-Dihydroxyethyl)-TPP + alpha-D-Ribose 5-phosphate in the cytosol. D-Sedoheptulose-7-phosphate:thiamin diphosphate glycolaldehydetransferase (EC 2.2.1.1), encoded by Cecum_out_p_ctg_gfa_seq_fa_len_circular__490825_492774.

Genes: Cecum_out_p_ctg_gfa_seq_fa_len_circular__490825_492774, Cecum_out_p_ctg_gfa_seq_fa_len_circular__1369585_1368743